A KEGG organism pathway
Organism: Ctenocephalides felis (cat flea) (Eukaryotes > Animals > Insects > other Insecta)
Projected from a reference pathway through KEGG orthologs, so not all of it need apply to this organism.

Reaction sequence 1
Step 1: Glycerone phosphate <=> D-Glyceraldehyde 3-phosphate. D-Glyceraldehyde 3-phosphate <=> Glycerone phosphate (R01015, EC 5.3.1.1). Catalysed by triosephosphate isomerase (TIM): 113365652, 113368398.
Step 2: D-Glyceraldehyde 3-phosphate <=> 3-Phospho-D-glyceroyl phosphate. D-Glyceraldehyde 3-phosphate + Orthophosphate + NAD+ <=> 3-Phospho-D-glyceroyl phosphate + NADH + H+ (R01061, EC 1.2.1.12). Catalysed by glyceraldehyde 3-phosphate dehydrogenase (phosphorylating): 113378313.
Step 3: 3-Phospho-D-glyceroyl phosphate <=> 3-Phospho-D-glycerate. ATP + 3-Phospho-D-glycerate <=> ADP + 3-Phospho-D-glyceroyl phosphate (R01512, EC 2.7.2.3). Catalysed by phosphoglycerate kinase: 113378323, 113378325.
Step 4: 3-Phospho-D-glycerate <=> 2-Phospho-D-glycerate. 2-Phospho-D-glycerate <=> 3-Phospho-D-glycerate (R01518, EC 5.4.2.11). Catalysed by 2,3-bisphosphoglycerate-dependent phosphoglycerate mutase: 113388995.
Step 5: 2-Phospho-D-glycerate <=> Phosphoenolpyruvate. 2-Phospho-D-glycerate <=> Phosphoenolpyruvate + H2O (R00658, EC 4.2.1.11). Catalysed by enolase 1/2/3: Eno (113383723).
Step 6: Phosphoenolpyruvate => Pyruvate. ATP + Pyruvate <=> ADP + Phosphoenolpyruvate (R00200, EC 2.7.1.40). Catalysed by pyruvate kinase: 113389406.

Reaction sequence 2
Step 1: D-Fructose 6-phosphate + D-Glyceraldehyde 3-phosphate <=> D-Erythrose 4-phosphate + D-Xylulose 5-phosphate (R01067, EC 2.2.1.1). Catalysed by transketolase: 113384944.
Step 2: D-Erythrose 4-phosphate + D-Fructose 6-phosphate <=> Sedoheptulose 7-phosphate + D-Glyceraldehyde 3-phosphate. Sedoheptulose 7-phosphate + D-Glyceraldehyde 3-phosphate <=> D-Erythrose 4-phosphate + D-Fructose 6-phosphate (R08575, EC 2.2.1.2). Catalysed by transaldolase: Taldo (113376626).
Step 3: Sedoheptulose 7-phosphate + D-Glyceraldehyde 3-phosphate <=> D-Ribose 5-phosphate + D-Xylulose 5-phosphate (R01641, EC 2.2.1.1). Catalysed by transketolase: 113384944.
Step 4: D-Xylulose 5-phosphate <=> D-Ribulose 5-phosphate. D-Ribulose 5-phosphate <=> D-Xylulose 5-phosphate (R01529, EC 5.1.3.1). Catalysed by ribulose-phosphate 3-epimerase: 113389374, 113389375.
Step 5: D-Ribulose 5-phosphate <=> D-Ribose 5-phosphate. D-Ribose 5-phosphate <=> D-Ribulose 5-phosphate (R01056, EC 5.3.1.6). Catalysed by ribose 5-phosphate isomerase A: Rpi (113382836).

Reaction sequence 3
Step 1: Oxaloacetate + Acetyl-CoA => Citrate. Citrate + CoA <=> Acetyl-CoA + H2O + Oxaloacetate (R00351, EC 2.3.3.1). Catalysed by citrate synthase: 113364121, 113373593, 113374833, 113385715, 113385810.
Step 2: Citrate => Isocitrate. Citrate <=> cis-Aconitate + H2O (R01325, EC 4.2.1.3). Catalysed by aconitate hydratase: 113376955, 113377146. Then: Isocitrate <=> cis-Aconitate + H2O (R01900, EC 4.2.1.3). Catalysed by aconitate hydratase: 113376955, 113377146. Alternatively: Citrate <=> Isocitrate (R01324, EC 4.2.1.3). Catalysed by aconitate hydratase: 113376955, 113377146.
Step 3: Isocitrate => 2-Oxoglutarate. Isocitrate + NADP+ <=> Oxalosuccinate + NADPH + H+ (R01899, EC 1.1.1.42). Catalysed by isocitrate dehydrogenase: 113369808, Idh (113374591). Then: Oxalosuccinate <=> 2-Oxoglutarate + CO2 (R00268, EC 1.1.1.42). Catalysed by isocitrate dehydrogenase: 113369808, Idh. Alternatively: Isocitrate + NADP+ <=> 2-Oxoglutarate + CO2 + NADPH + H+ (R00267, EC 1.1.1.42). Catalysed by isocitrate dehydrogenase: 113369808, Idh. Alternatively: Isocitrate + NAD+ <=> 2-Oxoglutarate + CO2 + NADH + H+ (R00709, EC 1.1.1.41). Catalysed by isocitrate dehydrogenase (NAD+): Idh3a (113368253), 113384542, 113384567, Idh3b (113386941).

Reaction sequence 4
Step 1: 3-Phospho-D-glycerate <=> 3-Phosphonooxypyruvate. 3-Phospho-D-glycerate + NAD+ <=> 3-Phosphonooxypyruvate + NADH + H+ (R01513, EC 1.1.1.95). Catalysed by D-3-phosphoglycerate dehydrogenase / 2-oxoglutarate reductase: 113365621, 113381247.
Step 2: 3-Phosphonooxypyruvate <=> O-Phospho-L-serine. O-Phospho-L-serine + 2-Oxoglutarate <=> 3-Phosphonooxypyruvate + L-Glutamate (R04173, EC 2.6.1.52). Catalysed by phosphoserine aminotransferase: 113389006, 113389218.
Step 3: O-Phospho-L-serine => L-Serine. O-Phospho-L-serine + H2O <=> L-Serine + Orthophosphate (R00582, EC 3.1.3.3). Catalysed by phosphoserine phosphatase: 113364216, 113364217.

Reaction sequence 5
Step 1: L-Glutamate => L-Glutamyl 5-phosphate. ATP + L-Glutamate <=> ADP + L-Glutamyl 5-phosphate (R00239, EC 2.7.2.11). Catalysed by delta-1-pyrroline-5-carboxylate synthetase: P5CS (113377574).
Step 2: L-Glutamyl 5-phosphate => L-Glutamate 5-semialdehyde. L-Glutamate 5-semialdehyde + Orthophosphate + NADP+ <=> L-Glutamyl 5-phosphate + NADPH + H+ (R03313, EC 1.2.1.41). Catalysed by delta-1-pyrroline-5-carboxylate synthetase: P5CS.
Step 3: L-Glutamate 5-semialdehyde => (S)-1-Pyrroline-5-carboxylate. L-Glutamate 5-semialdehyde <=> (S)-1-Pyrroline-5-carboxylate + H2O (R03314). Non-enzymatic.
Step 4: (S)-1-Pyrroline-5-carboxylate => L-Proline. L-Proline + NADP+ <=> (S)-1-Pyrroline-5-carboxylate + NADPH + H+ (R01251, EC 1.5.1.2). Catalysed by pyrroline-5-carboxylate reductase: 113372801, 113372900, 113384568, 113384689.

Reaction sequence 6
Step 1: L-Serine + L-Homocysteine => L-Cystathionine. L-Serine + L-Homocysteine <=> L-Cystathionine + H2O (R01290, EC 4.2.1.22). Catalysed by cystathionine beta-synthase: 113374099.
Step 2: L-Cystathionine => L-Cysteine. L-Cystathionine + H2O <=> L-Cysteine + Ammonia + 2-Oxobutanoate (R01001, EC 4.4.1.1). Catalysed by cystathionine gamma-lyase: Cth (113384895), 113385241.

Reaction sequence 7 (genes listed for only part of it)
Step 1: Ammonia => Carbamoyl phosphate. Reaction R00149. No gene is listed for this step.
Step 2: Carbamoyl phosphate + L-Ornithine => L-Citrulline. Reaction R01398. No gene is listed for this step.
Step 3: L-Citrulline + L-Aspartate => N-(L-Arginino)succinate. ATP + L-Citrulline + L-Aspartate <=> AMP + Diphosphate + N-(L-Arginino)succinate (R01954, EC 6.3.4.5). Catalysed by argininosuccinate synthase: Ass (113371800).
Step 4: N-(L-Arginino)succinate => L-Arginine + Fumarate. N-(L-Arginino)succinate <=> Fumarate + L-Arginine (R01086, EC 4.3.2.1). Catalysed by argininosuccinate lyase: Argl (113388149), 113388152.
Step 5: L-Arginine => L-Ornithine + Urea. L-Arginine + H2O <=> L-Ornithine + Urea (R00551, EC 3.5.3.1). Catalysed by arginase: 113383520, 113383521.

Further reactions
  3-Methyl-2-oxobutanoic acid <=> L-Valine. L-Valine + 2-Oxoglutarate <=> 3-Methyl-2-oxobutanoic acid + L-Glutamate (R01214, EC 2.6.1.42). Catalysed by branched-chain amino acid aminotransferase: 113367233.
  (S)-3-Methyl-2-oxopentanoic acid <=> L-Isoleucine. L-Isoleucine + 2-Oxoglutarate <=> (S)-3-Methyl-2-oxopentanoic acid + L-Glutamate (R02199, EC 2.6.1.42). Catalysed by branched-chain amino acid aminotransferase: 113367233.
  L-Threonine => 2-Oxobutanoate. L-Threonine <=> 2-Oxobutanoate + Ammonia (R00996, EC 4.3.1.19). Catalysed by threonine dehydratase: 113371448, 113372892, 113372894.
  L-Methionine => S-Adenosyl-L-methionine. Orthophosphate + Diphosphate + S-Adenosyl-L-methionine <=> ATP + L-Methionine + H2O (R00177, EC 2.5.1.6). Catalysed by S-adenosylmethionine synthetase: 113377299.
  N-Acetylornithine => L-Ornithine. N-Acetylornithine + H2O <=> Acetate + L-Ornithine (R00669, EC 3.5.1.14). Catalysed by aminoacylase: 113374111, 113374886, 113382507, 113382642.
  D-Fructose 6-phosphate <=> D-Fructose 1,6-bisphosphate. ATP + D-Fructose 6-phosphate <=> ADP + D-Fructose 1,6-bisphosphate (R00756, EC 2.7.1.11). Catalysed by 6-phosphofructokinase 1: Pfk (113376537).
  D-Fructose 1,6-bisphosphate <=> D-Glyceraldehyde 3-phosphate. D-Fructose 1,6-bisphosphate <=> Glycerone phosphate + D-Glyceraldehyde 3-phosphate (R01068, EC 4.1.2.13). Catalysed by fructose-bisphosphate aldolase, class I: Ald1 (113382853).
  Phenylpyruvate => L-Phenylalanine. L-Phenylalanine + 2-Oxoglutarate <=> Phenylpyruvate + L-Glutamate (R00694, EC 2.6.1.1). Catalysed by aspartate aminotransferase, cytoplasmic: 113363728, 113384722, 113384984; aspartate aminotransferase, mitochondrial: 113367349, Got2 (113371320), 113372736.
  3-(4-Hydroxyphenyl)pyruvate => L-Tyrosine. L-Tyrosine + 2-Oxoglutarate <=> 3-(4-Hydroxyphenyl)pyruvate + L-Glutamate (R00734, EC 2.6.1.1). Catalysed by aspartate aminotransferase, cytoplasmic: 113363728, 113384722, 113384984; aspartate aminotransferase, mitochondrial: 113367349, Got2, 113372736.
  D-Ribose 5-phosphate => 5-Phospho-alpha-D-ribose 1-diphosphate. ATP + D-Ribose 5-phosphate <=> AMP + 5-Phospho-alpha-D-ribose 1-diphosphate (R01049, EC 2.7.6.1). Catalysed by ribose-phosphate pyrophosphokinase: Prps (113376317).
  Pyruvate => Oxaloacetate. ATP + Pyruvate + HCO3- <=> ADP + Orthophosphate + Oxaloacetate (R00344, EC 6.4.1.1). Catalysed by pyruvate carboxylase: 113369904, 113370714.
  L-Aspartate <=> Oxaloacetate. L-Aspartate + 2-Oxoglutarate <=> Oxaloacetate + L-Glutamate (R00355, EC 2.6.1.1). Catalysed by aspartate aminotransferase, cytoplasmic: 113363728, 113384722, 113384984; aspartate aminotransferase, mitochondrial: 113367349, Got2, 113372736.
  L-Glutamate => L-Glutamine. ATP + L-Glutamate + Ammonia <=> ADP + Orthophosphate + L-Glutamine (R00253, EC 6.3.1.2). Catalysed by glutamine synthetase: 113372464, 113383122, 113383758, 113383812.
  L-Threonine <=> Glycine. L-Threonine <=> Glycine + Acetaldehyde (R00751, EC 4.1.2.48). Catalysed by threonine aldolase: 113388434.
  Glycine <=> L-Serine. 5,10-Methylenetetrahydrofolate + Glycine + H2O <=> Tetrahydrofolate + L-Serine (R00945, EC 2.1.2.1). Catalysed by glycine hydroxymethyltransferase: Shmt (113372257).
  L-Serine => Pyruvate. L-Serine <=> Pyruvate + Ammonia (R00220, EC 4.3.1.19). Catalysed by threonine dehydratase: 113371448, 113372892, 113372894.
  2-Oxoglutarate <=> L-Glutamate. L-Alanine + 2-Oxoglutarate <=> Pyruvate + L-Glutamate (R00258, EC 2.6.1.2). Catalysed by alanine transaminase: 113364291, 113365217, 113365286, 113365295, 113387709, 113387733, 113387734, 113388057.
  (S)-1-Pyrroline-5-carboxylate => L-Proline. L-Proline + NAD+ <=> (S)-1-Pyrroline-5-carboxylate + NADH + H+ (R01248, EC 1.5.1.2). Catalysed by pyrroline-5-carboxylate reductase: 113372801, 113372900, 113384568, 113384689.
  L-Phenylalanine => L-Tyrosine. Tetrahydrobiopterin + L-Phenylalanine + Oxygen <=> Dihydrobiopterin + L-Tyrosine + H2O (R01795, EC 1.14.16.1). Catalysed by phenylalanine-4-hydroxylase: 113368487, 113380850.
  L-Leucine <=> 4-Methyl-2-oxopentanoate. L-Leucine + 2-Oxoglutarate <=> 4-Methyl-2-oxopentanoate + L-Glutamate (R01090, EC 2.6.1.42). Catalysed by branched-chain amino acid aminotransferase: 113367233.

Other genes on the map
  113378636: glutamate synthase [NADH], amyloplastic isoform X1 [K00264; EC 1.4.1.14]

The pathway described above: Biosynthesis of amino acids - Ctenocephalides felis (cat flea)
KEGG pathway cfel01230
Class: Pathway map

This map presents a modular architecture of the biosynthesis pathways of twenty amino acids, which may be viewed as consisting of the core part and its extensions. The core part is the KEGG module for conversion of three-carbon compounds from glyceraldehyde-3P to pyruvate, together with the pathways around serine and glycine. This KEGG module is the most conserved one in the KEGG MODULE database and is found in almost all the completely sequenced genomes. The extensions are the pathways containing the reaction modules RM001, RM033, RM032, and RM002 for biosynthesis of branched-chain amino acids (left) and basic amino acids (bottom), and the pathways for biosynthesis of histidine and aromatic amino acids (top right). It is interesting to note that the so-called essential amino acids that cannot be synthesized in human and other organisms generally appear in these extensions. Furthermore, the bottom extension of basic amino acids appears to be most divergent containing multiple pathways for lysine biosynthesis and multiple gene sets for arginine biosynthesis.

Modules complete in this genome
  Serine biosynthesis, glycerate-3P => serine (M00020)
  Cysteine biosynthesis, homocysteine + serine => cysteine (M00338)
  Citrate cycle, first carbon oxidation, oxaloacetate => 2-oxoglutarate (M00010)
  Glycolysis, core module involving three-carbon compounds (M00002)
  PRPP biosynthesis, ribose-5P => PRPP (M00005)
  Pentose phosphate pathway, non-oxidative phase, fructose-6P => ribose-5P (M00007)
  Proline biosynthesis, glutamate => proline (M00015)
